AGORA2 Staphylococcus aureus M0562: Folate metabolism
Organism: Staphylococcus aureus M0562
24 reactions and 18 genes.

1. 4-amino-4-deoxychorismate synthase, EC 2.6.1.85
   chorismate + L-glutamine => 4-amino-4-deoxychorismate + L-glutamate  (cytosol)
   Genes: 1158535.3.630_21.peg or 1158535.3.631_22.peg

2. 4-aminobenzoate synthase, EC 4.1.3.38
   4-amino-4-deoxychorismate => 4-Aminobenzoate + H+ + Pyruvate  (cytosol)
   Genes: 1158535.3.631_22.peg or 1158535.3.632.peg

3. dihydropteroate synthase, EC 2.5.1.15
   2-Amino-4-hydroxy-6-hydroxymethyl-7,8-dihydropteridine + 4-Aminobenzoate => Dihydropteroate + H2O  (cytosol)
   Genes: UII_RS06180

4. dihydrofolate synthase, EC 6.3.2.12
   ATP + Dihydropteroate + L-glutamate => ADP + 7,8-Dihydrofolate + H+ + phosphate  (cytosol)
   Genes: 1158535.3.1570_11_19.peg

5. dihydrofolate reductase, EC 1.5.1.3
   7,8-Dihydrofolate + NADP+ <=> Folate + NADPH  (cytosol)
   Genes: UII_RS10715

6. Dihydrofolate Reductase, EC 1.5.1.3
   7,8-Dihydrofolate + H+ + NADPH <=> NADP+ + 5,6,7,8-Tetrahydrofolate  (cytosol)
   Genes: 1158535.3.1332_12.peg

7. TetrahydrofolateL-glutamate gamma-ligase (ADP-forming), EC 6.3.2.17
   ATP + L-glutamate + 5,6,7,8-Tetrahydrofolate => ADP + H+ + phosphate + Tetrahydrofolyl-[Glu](2)  (cytosol)
   Genes: 1158535.3.1570_11_19.peg

8. Formate-Tetrahydrofolate Ligase, EC 6.3.2.17
   ATP + Formate + 5,6,7,8-Tetrahydrofolate => 10-Formyltetrahydrofolate + ADP + phosphate  (cytosol)
   Genes: UII_RS12185

9. Folylpolyglutamate Synthetase (10Fthf), EC 6.3.2.17
   10-Formyltetrahydrofolate + ATP + 4 L-glutamate => 10-formyltetrahydrofolate-[Glu](5) + ADP + 3 H2O + H+ + phosphate  (cytosol)
   Genes: UII_RS11855 and UII_RS11855

10. Methenyltetrahydrofolate Cyclohydrolase, EC 3.5.4.9
   H2O + 5,10-Methenyltetrahydrofolate <=> 10-Formyltetrahydrofolate + H+  (cytosol)
   Genes: UII_RS12185 or (UII_RS08915 and UII_RS08915)

11. dihydropteroate synthase, EC 2.5.1.15
   2-Amino-4-hydroxy-6-hydroxymethyl-7,8-dihydropteridine diphosphate + 4-Aminobenzoate => Dihydropteroate + Diphosphate  (cytosol)
   Genes: 1158535.3.433.peg

12. alkaline phosphatase (Dihydroneopterin), EC 3.1.3.1
   7,8-dihydroneopterin 3-triphosphate(4-) + 3 H2O => Dihydroneopterin + 2 H+ + 3 phosphate  (cytosol)
   Genes: UII_RS16780

13. dihydroneopterin aldolase, EC 4.1.2.25
   Dihydroneopterin => 2-Amino-4-hydroxy-6-hydroxymethyl-7,8-dihydropteridine + glycolaldehyde  (cytosol)
   Genes: 1158535.3.434_7.peg

14. 2-amino-4-hydroxy-6-hydroxymethyldihydropteridine diphosphokinase, EC 2.7.6.3
   2-Amino-4-hydroxy-6-hydroxymethyl-7,8-dihydropteridine + ATP => 2-Amino-4-hydroxy-6-hydroxymethyl-7,8-dihydropteridine diphosphate + AMP + H+  (cytosol)
   Genes: 1158535.3.435.peg

15. Meso-diaminopimelate D-dehydrogenase, EC 1.4.1.16
   meso-2,6-Diaminoheptanedioate + H2O + NADP+ <=> H+ + L-2-Amino-6-oxopimelate + NADPH + Ammonium  (cytosol)
   Genes: 1158535.3.1307.peg

16. Dihydroneopterin triphosphate pyrophosphatase, EC 3.6.1.-
   7,8-dihydroneopterin 3-triphosphate(4-) + H2O => Dihydroneopterin monophosphate + H+ + Diphosphate  (cytosol)

17. Dihydroneopterin monophosphate dephosphorylase, EC 3.6.1.-
   Dihydroneopterin monophosphate + H2O => Dihydroneopterin + phosphate  (cytosol)

18. 5-Formethyltetrahydrofolate Cyclo-Ligase, EC 6.3.3.2
   5-formyltetrahydrofolate(2-) + ATP => ADP + 5,10-Methenyltetrahydrofolate + phosphate  (cytosol)
   Genes: UII_RS11310

19. Methylenetetrahydrofolate Dehydrogenase (NADP), EC 1.5.1.5
   5,10-Methylenetetrahydrofolate + NADP+ <=> 5,10-Methenyltetrahydrofolate + NADPH  (cytosol)
   Genes: UII_RS08915 and UII_RS08915

20. methylenetetrahydrofolate reductase NADPH2, EC 1.5.1.20
   5-Methyltetrahydrofolate + NADP+ <=> 2 H+ + 5,10-Methylenetetrahydrofolate + NADPH  (cytosol)
   Genes: UII_RS05530

21. GTP 7, 8-8, 9-Dihydrolase, EC 3.5.4.16
   GTP + H2O => Formamidopyrimidine nucleoside triphosphate  (cytosol)
   Genes: UII_RS06500

22. Formamidopyrimidine Nucleoside Triphosphate 7, 8-8, 9-Dihydrolase, EC 3.5.4.16
   Formamidopyrimidine nucleoside triphosphate + H2O => 2,5-Diaminopyrimidine nucleoside triphosphate + Formate + H+  (cytosol)
   Genes: UII_RS06500

23. GTP 7, 8-8, 9-Dihydrolase, EC 3.5.4.16
   2,5-Diaminopyrimidine nucleoside triphosphate => 2,5-Diamino-6-(5-triphosphoryl-3,4-trihydroxy-2-oxopentyl)- amino-4-oxopyrimidine  (cytosol)
   Genes: UII_RS06500

24. 2-Amino-4-Hydroxy-6- (Erythro-1, 2, 3-Trihydroxypropyl) Dihydropteridine Triphosphate 7, 8-8, 9-Dihydrolase, EC 3.5.4.16
   7,8-dihydroneopterin 3-triphosphate(4-) + H2O => 2,5-Diamino-6-(5-triphosphoryl-3,4-trihydroxy-2-oxopentyl)- amino-4-oxopyrimidine  (cytosol)
   Genes: UII_RS06500

Genes: 1158535.3.631_22.peg, 1158535.3.632.peg, 1158535.3.630_21.peg, UII_RS16780, 1158535.3.1307.peg, UII_RS10715, 1158535.3.1332_12.peg, 1158535.3.1570_11_19.peg, 1158535.3.434_7.peg, UII_RS06180, 1158535.3.433.peg, UII_RS11855, UII_RS11310, UII_RS12185, 1158535.3.435.peg, UII_RS05530, UII_RS08915, UII_RS06500